525362.39 (emmamglass/ProbioticsAndWomensHealth): Porphyrin and chlorophyll metabolism
Organism: Ligilactobacillus ruminis ATCC 25644
9 reactions and 12 genes.
The model file names no subsystems; reactions are grouped by the subsystem or pathway that their identifiers have in BiGG, VMH, KEGG or MetaCyc, so a group may be only a fragment of its pathway.
The model names genes by KEGG entries, such as metb:AW729_09620. These are probably homologs, not this organism's own genes.

1. adenosylcobyric acid synthase (glutamine-hydrolysing), EC 6.3.5.10
   Adenosyl cobyrinate diamide + 4 H2O + 4 ATP + 4 L-Glutamine <-> Adenosylcobyric acid + 4 ADP + 4 Phosphate + 4 L-Glutamate + 4 H+  (cytosol)
   Genes: metb:AW729_09620

2. S-Adenosyl-L-Methionine:Cobalt-Precorrin-5B (C1)-Methyltransferase, EC 2.1.1.195
   Cobalt-precorrin 5B + S-Adenosyl-L-methionine <-> Cobalt-precorrin 6 + S-Adenosyl-homocysteine + H+  (cytosol)
   Genes: fpra:CG447_11805 or pth:PTH_0951 or fpa:FPR_29210

3. Uroporphyrinogen Methyltransferase, EC 2.1.1.107
   UroporphyrinogenIII + 2 S-Adenosyl-L-methionine <-> 2 S-Adenosyl-homocysteine + H+ + Precorrin 2  (cytosol)
   Genes: myv:G155_12300

4. S-Adenosyl-L-methionine:uroporphyrin-III C-methyltransferase, EC 1.3.1.76
   Precorrin 2 + NAD <-> NADH + 2 H+ + Sirohydrochlorin  (cytosol)
   Genes: myv:G155_12300

5. Anaerobic Cobalt Chelatase, EC 4.99.1.3
   Co2+ + Sirohydrochlorin <-> Cobalt-precorrin 2 + 2 H+  (cytosol)
   Genes: lgo:JCM16774_2166 or kal:KALB_1452

6. Sirohydrochlorin Ferrochelatase, EC 4.99.1.4
   Fe2+ + Sirohydrochlorin <-> Siroheme + 2 H+  (cytosol)
   Genes: myv:G155_12300

7. CobT, EC 2.4.2.21
   Dimethylbenzimidazole + Nicotinate ribonucleotide <-> H+ + Niacin + alpha-Ribazole 5'-phosphate  (cytosol)
   Genes: bpsa:BBU_1201

8. alpha-ribazole 5-phosphate phosphatase, EC 3.1.3.73
   alpha-Ribazole 5'-phosphate + H2O -> alpha-Ribazole + Phosphate  (cytosol)
   Genes: leq:BCB68_03430 or thep:DYI95_010310 or lcl:LOCK919_2239

9. (S)-4-Amino-5-oxopentanoate 4,5-aminomutase, EC 5.4.3.8
   L-Glutamate1-semialdehyde <-> 5-Aminolevulinate  (cytosol)
   Genes: nah:F5544_08375

Genes: leq:BCB68_03430, thep:DYI95_010310, lcl:LOCK919_2239, metb:AW729_09620, fpra:CG447_11805, pth:PTH_0951, fpa:FPR_29210, lgo:JCM16774_2166, kal:KALB_1452, bpsa:BBU_1201, nah:F5544_08375, myv:G155_12300